Biosynthesis of secondary metabolites - Comamonas endophytica (part 1 of 2)
KEGG pathway cenp01110
Organism: Comamonas endophytica (Prokaryotes > Bacteria > Betaproteobacteria > Comamonas)
Genes are placed on KEGG's reference pathway by orthology. The organism may not use every step.
Class: Pathway map

Valine/isoleucine biosynthesis, pyruvate => valine / 2-oxobutanoate => isoleucine (module M00019, complete in this genome)
1. Pyruvate <=> (S)-2-Acetolactate. (S)-2-Acetolactate + CO2 <=> 2 Pyruvate (R00226, EC 2.2.1.6). Catalysed by acetolactate synthase I/II/III large subunit: M9799_02480, M9799_03055, M9799_07815, M9799_07835, M9799_16950, ilvB (M9799_18885); acetolactate synthase I/III small subunit: ilvN (M9799_02475).
2. (S)-2-Acetolactate <=> 3-Hydroxy-3-methyl-2-oxobutanoic acid (R05071, EC 1.1.1.86). Catalysed by ketol-acid reductoisomerase: ilvC (M9799_02470).
3. 3-Hydroxy-3-methyl-2-oxobutanoic acid <=> (R)-2,3-Dihydroxy-3-methylbutanoate. (R)-2,3-Dihydroxy-3-methylbutanoate + NADP+ <=> 3-Hydroxy-3-methyl-2-oxobutanoic acid + NADPH + H+ (R04440, EC 1.1.1.86). Catalysed by ketol-acid reductoisomerase: ilvC.
- Alternative to steps 2-3: (S)-2-Acetolactate => (R)-2,3-Dihydroxy-3-methylbutanoate. (R)-2,3-Dihydroxy-3-methylbutanoate + NADP+ <=> (S)-2-Acetolactate + NADPH + H+ (R04439, EC 1.1.1.86). Catalysed by ketol-acid reductoisomerase: ilvC.
4. (R)-2,3-Dihydroxy-3-methylbutanoate <=> 3-Methyl-2-oxobutanoic acid. (R)-2,3-Dihydroxy-3-methylbutanoate <=> 3-Methyl-2-oxobutanoic acid + H2O (R04441, EC 4.2.1.9). Catalysed by dihydroxy-acid dehydratase: ilvD (M9799_00120), ilvD (M9799_02080), M9799_13455.
5. 3-Methyl-2-oxobutanoic acid <=> L-Valine. L-Valine + 2-Oxoglutarate <=> 3-Methyl-2-oxobutanoic acid + L-Glutamate (R01214, EC 2.6.1.42). Catalysed by branched-chain amino acid aminotransferase: M9799_07665.
6. New starting compound: 2-Oxobutanoate <=> (S)-2-Aceto-2-hydroxybutanoate. Pyruvate + 2-Oxobutanoate <=> (S)-2-Aceto-2-hydroxybutanoate + CO2 (R08648, EC 2.2.1.6). Catalysed by acetolactate synthase I/II/III large subunit: M9799_02480, M9799_03055, M9799_07815, M9799_07835, M9799_16950, ilvB; acetolactate synthase I/III small subunit: ilvN.
7. (S)-2-Aceto-2-hydroxybutanoate <=> (R)-3-Hydroxy-3-methyl-2-oxopentanoate (R05069, EC 1.1.1.86). Catalysed by ketol-acid reductoisomerase: ilvC.
8. (R)-3-Hydroxy-3-methyl-2-oxopentanoate <=> (R)-2,3-Dihydroxy-3-methylpentanoate. (R)-2,3-Dihydroxy-3-methylpentanoate + NADP+ <=> (R)-3-Hydroxy-3-methyl-2-oxopentanoate + NADPH + H+ (R05068, EC 1.1.1.86). Catalysed by ketol-acid reductoisomerase: ilvC.
9. (R)-2,3-Dihydroxy-3-methylpentanoate <=> (S)-3-Methyl-2-oxopentanoic acid. (R)-2,3-Dihydroxy-3-methylpentanoate <=> (S)-3-Methyl-2-oxopentanoic acid + H2O (R05070, EC 4.2.1.9). Catalysed by dihydroxy-acid dehydratase: ilvD, M9799_13455.
10. (S)-3-Methyl-2-oxopentanoic acid <=> L-Isoleucine. L-Isoleucine + 2-Oxoglutarate <=> (S)-3-Methyl-2-oxopentanoic acid + L-Glutamate (R02199, EC 2.6.1.42). Catalysed by branched-chain amino acid aminotransferase: M9799_07665.

Riboflavin biosynthesis, plants and bacteria, GTP => riboflavin/FMN/FAD (module M00125, complete in this genome)
1. GTP <=> 2,5-Diamino-6-(5-phospho-D-ribosylamino)pyrimidin-4(3H)-one. GTP + 4 H2O <=> Formate + 2,5-Diamino-6-(5-phospho-D-ribosylamino)pyrimidin-4(3H)-one + 2 Orthophosphate (R00425, EC 3.5.4.25). Catalysed by 3,4-dihydroxy 2-butanone 4-phosphate synthase / GTP cyclohydrolase II: ribBA (M9799_13515).
2. 2,5-Diamino-6-(5-phospho-D-ribosylamino)pyrimidin-4(3H)-one <=> 5-Amino-6-(5'-phosphoribosylamino)uracil. 2,5-Diamino-6-(5-phospho-D-ribosylamino)pyrimidin-4(3H)-one + H2O <=> 5-Amino-6-(5'-phosphoribosylamino)uracil + Ammonia (R03459, EC 3.5.4.26). Catalysed by diaminohydroxyphosphoribosylaminopyrimidine deaminase / 5-amino-6-(5-phosphoribosylamino)uracil reductase: ribD (M9799_04010).
3. 5-Amino-6-(5'-phosphoribosylamino)uracil <=> 5-Amino-6-(5'-phospho-D-ribitylamino)uracil. 5-Amino-6-(5'-phospho-D-ribitylamino)uracil + NADP+ <=> 5-Amino-6-(5'-phosphoribosylamino)uracil + NADPH + H+ (R03458, EC 1.1.1.193). Catalysed by diaminohydroxyphosphoribosylaminopyrimidine deaminase / 5-amino-6-(5-phosphoribosylamino)uracil reductase: ribD.
4. 5-Amino-6-(5'-phospho-D-ribitylamino)uracil <=> 5-Amino-6-(1-D-ribitylamino)uracil. 5-Amino-6-(5'-phospho-D-ribitylamino)uracil + H2O <=> 5-Amino-6-(1-D-ribitylamino)uracil + Orthophosphate (R07280, EC 3.1.3.104). Catalysed by FMN hydrolase / 5-amino-6-(5-phospho-D-ribitylamino)uracil phosphatase: M9799_13990.
5. New starting compound: D-Ribulose 5-phosphate <=> L-3,4-Dihydroxybutan-2-one 4-phosphate. D-Ribulose 5-phosphate <=> L-3,4-Dihydroxybutan-2-one 4-phosphate + Formate (R07281, EC 4.1.99.12). Catalysed by 3,4-dihydroxy 2-butanone 4-phosphate synthase / GTP cyclohydrolase II: ribBA.
6. 5-Amino-6-(1-D-ribitylamino)uracil + L-3,4-Dihydroxybutan-2-one 4-phosphate <=> 6,7-Dimethyl-8-(D-ribityl)lumazine. 5-Amino-6-(1-D-ribitylamino)uracil + L-3,4-Dihydroxybutan-2-one 4-phosphate <=> 6,7-Dimethyl-8-(D-ribityl)lumazine + 2 H2O + Orthophosphate (R04457, EC 2.5.1.78). Catalysed by 6,7-dimethyl-8-ribityllumazine synthase: M9799_12760, ribH (M9799_13510).
7. 6,7-Dimethyl-8-(D-ribityl)lumazine <=> Riboflavin. 2 6,7-Dimethyl-8-(D-ribityl)lumazine <=> Riboflavin + 5-Amino-6-(1-D-ribitylamino)uracil (R00066, EC 2.5.1.9). Catalysed by riboflavin synthase: M9799_04015.
8. Riboflavin <=> FMN. ATP + Riboflavin <=> ADP + FMN (R00549, EC 2.7.1.26). Catalysed by riboflavin kinase / FMN adenylyltransferase: M9799_04785.
9. FMN <=> FAD. ATP + FMN <=> Diphosphate + FAD (R00161, EC 2.7.7.2). Catalysed by riboflavin kinase / FMN adenylyltransferase: M9799_04785.

Histidine biosynthesis, PRPP => histidine (module M00026, complete in this genome)
1. 5-Phospho-alpha-D-ribose 1-diphosphate <=> 1-(5-Phospho-D-ribosyl)-ATP. 1-(5-Phospho-D-ribosyl)-ATP + Diphosphate <=> ATP + 5-Phospho-alpha-D-ribose 1-diphosphate (R01071, EC 2.4.2.17). Catalysed by ATP phosphoribosyltransferase: hisG (M9799_05520); ATP phosphoribosyltransferase regulatory subunit: M9799_03320.
2. 1-(5-Phospho-D-ribosyl)-ATP <=> Phosphoribosyl-AMP. 1-(5-Phospho-D-ribosyl)-ATP + H2O <=> Phosphoribosyl-AMP + Diphosphate (R04035, EC 3.6.1.31). Catalysed by phosphoribosyl-ATP pyrophosphohydrolase: M9799_05460.
3. Phosphoribosyl-AMP <=> 5-(5-Phospho-D-ribosylaminoformimino)-1-(5-phosphoribosyl)-imidazole-4-carboxamide. Phosphoribosyl-AMP + H2O <=> 5-(5-Phospho-D-ribosylaminoformimino)-1-(5-phosphoribosyl)-imidazole-4-carboxamide (R04037, EC 3.5.4.19). Catalysed by phosphoribosyl-AMP cyclohydrolase: hisI (M9799_05465).
4. 5-(5-Phospho-D-ribosylaminoformimino)-1-(5-phosphoribosyl)-imidazole-4-carboxamide <=> N-(5'-Phospho-D-1'-ribulosylformimino)-5-amino-1-(5''-phospho-D-ribosyl)-4-imidazolecarboxamide (R04640, EC 5.3.1.16). Catalysed by phosphoribosylformimino-5-aminoimidazole carboxamide ribotide isomerase: hisA (M9799_05485).
5. N-(5'-Phospho-D-1'-ribulosylformimino)-5-amino-1-(5''-phospho-D-ribosyl)-4-imidazolecarboxamide <=> D-erythro-1-(Imidazol-4-yl)glycerol 3-phosphate. N-(5'-Phospho-D-1'-ribulosylformimino)-5-amino-1-(5''-phospho-D-ribosyl)-4-imidazolecarboxamide + L-Glutamine <=> D-erythro-1-(Imidazol-4-yl)glycerol 3-phosphate + 1-(5'-Phosphoribosyl)-5-amino-4-imidazolecarboxamide + L-Glutamate (R04558, EC 4.3.2.10). Catalysed by imidazole glycerol-phosphate synthase subunit HisF: hisF (M9799_05470); imidazole glycerol-phosphate synthase subunit HisH: hisH (M9799_05490).
6. D-erythro-1-(Imidazol-4-yl)glycerol 3-phosphate <=> 3-(Imidazol-4-yl)-2-oxopropyl phosphate. D-erythro-1-(Imidazol-4-yl)glycerol 3-phosphate <=> 3-(Imidazol-4-yl)-2-oxopropyl phosphate + H2O (R03457, EC 4.2.1.19). Catalysed by imidazoleglycerol-phosphate dehydratase: hisB (M9799_05495).
7. 3-(Imidazol-4-yl)-2-oxopropyl phosphate <=> L-Histidinol phosphate. L-Histidinol phosphate + 2-Oxoglutarate <=> 3-(Imidazol-4-yl)-2-oxopropyl phosphate + L-Glutamate (R03243, EC 2.6.1.9). Catalysed by histidinol-phosphate aminotransferase: M9799_01980, M9799_05500.
8. L-Histidinol phosphate <=> L-Histidinol. Reaction R03013. No gene is listed for this step.
9. L-Histidinol <=> L-Histidinal. L-Histidinol + NAD+ <=> L-Histidinal + NADH + H+ (R03012, EC 1.1.1.23). Catalysed by histidinol dehydrogenase: hisD (M9799_05515).
10. L-Histidinal <=> L-Histidine. L-Histidinal + H2O + NAD+ <=> L-Histidine + NADH + H+ (R01163, EC 1.1.1.23). Catalysed by histidinol dehydrogenase: hisD.

Heme biosynthesis, plants and bacteria, glutamate => heme (module M00121, complete in this genome)
1. L-Glutamate <=> L-Glutamyl-tRNA(Glu). tRNA(Glu) + L-Glutamate + ATP <=> L-Glutamyl-tRNA(Glu) + Diphosphate + AMP (R05578, EC 6.1.1.17). Catalysed by glutamyl-tRNA synthetase: gltX (M9799_14525).
2. L-Glutamyl-tRNA(Glu) <=> (S)-4-Amino-5-oxopentanoate. L-Glutamyl-tRNA(Glu) + NADPH + H+ <=> (S)-4-Amino-5-oxopentanoate + tRNA(Glu) + NADP+ (R04109, EC 1.2.1.70). Catalysed by glutamyl-tRNA reductase: hemA (M9799_05170).
3. (S)-4-Amino-5-oxopentanoate <=> 5-Aminolevulinate. 5-Aminolevulinate <=> (S)-4-Amino-5-oxopentanoate (R02272, EC 5.4.3.8). Catalysed by glutamate-1-semialdehyde 2,1-aminomutase: hemL (M9799_11220).
4. 5-Aminolevulinate <=> Porphobilinogen. 2 5-Aminolevulinate <=> Porphobilinogen + 2 H2O (R00036, EC 4.2.1.24). Catalysed by porphobilinogen synthase: hemB (M9799_07385).
5. Porphobilinogen <=> Hydroxymethylbilane. 4 Porphobilinogen + H2O <=> Hydroxymethylbilane + 4 Ammonia (R00084, EC 2.5.1.61). Catalysed by hydroxymethylbilane synthase: hemC (M9799_12955).
6. Hydroxymethylbilane <=> Uroporphyrinogen III. Hydroxymethylbilane <=> Uroporphyrinogen III + H2O (R03165, EC 4.2.1.75). Catalysed by uroporphyrinogen-III synthase: M9799_12950.
7. Uroporphyrinogen III <=> Coproporphyrinogen III. Uroporphyrinogen III <=> Coproporphyrinogen III + 4 CO2 (R03197, EC 4.1.1.37). Catalysed by uroporphyrinogen decarboxylase: hemE (M9799_06865).
8. Coproporphyrinogen III <=> Protoporphyrinogen IX. Coproporphyrinogen III + Oxygen <=> Protoporphyrinogen IX + 2 CO2 + 2 H2O (R03220, EC 1.3.3.3). Catalysed by coproporphyrinogen III oxidase: hemF (M9799_00460).
9. Protoporphyrinogen IX => Protoporphyrin. Protoporphyrinogen IX + 3 Acceptor <=> Protoporphyrin + 3 Reduced acceptor (R12605, EC 1.3.99.-). Catalysed by protoporphyrinogen IX oxidase: M9799_07380.
10. Protoporphyrin <=> Heme. Protoporphyrin + Fe2+ <=> Heme + 2 H+ (R00310, EC 4.98.1.1). Catalysed by protoporphyrin/coproporphyrin ferrochelatase: hemH (M9799_13985).

Shikimate pathway, phosphoenolpyruvate + erythrose-4P => chorismate (module M00022, complete in this genome)
1. Phosphoenolpyruvate + D-Erythrose 4-phosphate <=> 2-Dehydro-3-deoxy-D-arabino-heptonate 7-phosphate. Phosphoenolpyruvate + D-Erythrose 4-phosphate + H2O <=> 2-Dehydro-3-deoxy-D-arabino-heptonate 7-phosphate + Orthophosphate (R01826, EC 2.5.1.54). Catalysed by 3-deoxy-7-phosphoheptulonate synthase: M9799_10770.
2. 2-Dehydro-3-deoxy-D-arabino-heptonate 7-phosphate <=> 3-Dehydroquinate. 2-Dehydro-3-deoxy-D-arabino-heptonate 7-phosphate <=> 3-Dehydroquinate + Orthophosphate (R03083, EC 4.2.3.4). Catalysed by 3-dehydroquinate synthase: aroB (M9799_05620).
3. 3-Dehydroquinate <=> 3-Dehydroshikimate. 3-Dehydroquinate <=> 3-Dehydroshikimate + H2O (R03084, EC 4.2.1.10). Catalysed by 3-dehydroquinate dehydratase II: M9799_01685, aroQ (M9799_13645).
4. 3-Dehydroshikimate <=> Shikimate. Shikimate + NADP+ <=> 3-Dehydroshikimate + NADPH + H+ (R02413, EC 1.1.1.25). Catalysed by shikimate dehydrogenase: aroE (M9799_10735).
5. Shikimate <=> Shikimate 3-phosphate. ATP + Shikimate <=> ADP + Shikimate 3-phosphate (R02412, EC 2.7.1.71). Catalysed by shikimate kinase: M9799_05625.
6. Shikimate 3-phosphate <=> 5-O-(1-Carboxyvinyl)-3-phosphoshikimate. Phosphoenolpyruvate + Shikimate 3-phosphate <=> Orthophosphate + 5-O-(1-Carboxyvinyl)-3-phosphoshikimate (R03460, EC 2.5.1.19). Catalysed by 3-phosphoshikimate 1-carboxyvinyltransferase: M9799_14715.
7. 5-O-(1-Carboxyvinyl)-3-phosphoshikimate <=> Chorismate. 5-O-(1-Carboxyvinyl)-3-phosphoshikimate <=> Chorismate + Orthophosphate (R01714, EC 4.2.3.5). Catalysed by chorismate synthase: aroC (M9799_02915).

Tryptophan biosynthesis, chorismate => tryptophan (module M00023, complete in this genome)
1. Chorismate <=> Anthranilate. Chorismate + Ammonia <=> Anthranilate + Pyruvate + H2O (R00985, EC 4.1.3.27). Catalysed by anthranilate synthase component I: trpE (M9799_09480); anthranilate synthase component II: M9799_09490. Alternatively: Chorismate + L-Glutamine <=> Anthranilate + Pyruvate + L-Glutamate (R00986, EC 4.1.3.27). Catalysed by anthranilate synthase component I: trpE; anthranilate synthase component II: M9799_09490.
2. Anthranilate <=> N-(5-Phospho-D-ribosyl)anthranilate. N-(5-Phospho-D-ribosyl)anthranilate + Diphosphate <=> Anthranilate + 5-Phospho-alpha-D-ribose 1-diphosphate (R01073, EC 2.4.2.18). Catalysed by anthranilate phosphoribosyltransferase: trpD (M9799_09495).
3. N-(5-Phospho-D-ribosyl)anthranilate <=> 1-(2-Carboxyphenylamino)-1-deoxy-D-ribulose 5-phosphate (R03509, EC 5.3.1.24). Catalysed by phosphoribosylanthranilate isomerase: M9799_04220.
4. 1-(2-Carboxyphenylamino)-1-deoxy-D-ribulose 5-phosphate <=> Indoleglycerol phosphate. 1-(2-Carboxyphenylamino)-1-deoxy-D-ribulose 5-phosphate <=> Indoleglycerol phosphate + CO2 + H2O (R03508, EC 4.1.1.48). Catalysed by indole-3-glycerol phosphate synthase: trpC (M9799_09500).
5. Indoleglycerol phosphate <=> L-Tryptophan. L-Serine + Indoleglycerol phosphate <=> L-Tryptophan + D-Glyceraldehyde 3-phosphate + H2O (R02722, EC 4.2.1.20). Catalysed by tryptophan synthase alpha chain: trpA (M9799_04230); tryptophan synthase beta chain: trpB (M9799_04225).

Glyoxylate cycle (module M00012, complete in this genome)
1. Acetyl-CoA + Oxaloacetate <=> Citrate. Citrate + CoA <=> Acetyl-CoA + H2O + Oxaloacetate (R00351, EC 2.3.3.1). Catalysed by citrate synthase: M9799_13320, M9799_14915, M9799_17470.
2. Citrate <=> cis-Aconitate. Citrate <=> cis-Aconitate + H2O (R01325, EC 4.2.1.3). Catalysed by aconitate hydratase 2 / 2-methylisocitrate dehydratase: acnB (M9799_13375); aconitate hydratase A / 2-methylisocitrate dehydratase: M9799_13380.
3. cis-Aconitate <=> Isocitrate. Isocitrate <=> cis-Aconitate + H2O (R01900, EC 4.2.1.3). Catalysed by aconitate hydratase 2 / 2-methylisocitrate dehydratase: acnB; aconitate hydratase A / 2-methylisocitrate dehydratase: M9799_13380.
4. Isocitrate <=> Glyoxylate. Isocitrate <=> Succinate + Glyoxylate (R00479, EC 4.1.3.1). Catalysed by isocitrate/methylisocitrate lyase: aceA (M9799_01260).
5. Acetyl-CoA + Glyoxylate <=> (S)-Malate. (S)-Malate + CoA <=> Acetyl-CoA + H2O + Glyoxylate (R00472, EC 2.3.3.9). Catalysed by malate synthase: M9799_09370.
6. (S)-Malate <=> Oxaloacetate. (S)-Malate + NAD+ <=> Oxaloacetate + NADH + H+ (R00342, EC 1.1.1.37). Catalysed by malate dehydrogenase: M9799_13355.

Threonine biosynthesis, aspartate => homoserine => threonine (module M00018, complete in this genome)
1. L-Aspartate <=> 4-Phospho-L-aspartate. ATP + L-Aspartate <=> ADP + 4-Phospho-L-aspartate (R00480, EC 2.7.2.4). Catalysed by aspartate kinase: M9799_13725.
2. 4-Phospho-L-aspartate <=> L-Aspartate 4-semialdehyde. L-Aspartate 4-semialdehyde + Orthophosphate + NADP+ <=> 4-Phospho-L-aspartate + NADPH + H+ (R02291, EC 1.2.1.11). Catalysed by aspartate-semialdehyde dehydrogenase: asd (M9799_04205).
3. L-Aspartate 4-semialdehyde <=> L-Homoserine. L-Homoserine + NAD+ <=> L-Aspartate 4-semialdehyde + NADH + H+ (R01773, EC 1.1.1.3). Catalysed by homoserine dehydrogenase: M9799_04105. Alternatively: L-Homoserine + NADP+ <=> L-Aspartate 4-semialdehyde + NADPH + H+ (R01775, EC 1.1.1.3). Catalysed by homoserine dehydrogenase: M9799_04105.
4. L-Homoserine <=> O-Phospho-L-homoserine. ATP + L-Homoserine <=> ADP + O-Phospho-L-homoserine (R01771, EC 2.7.1.39). Catalysed by homoserine kinase type II: M9799_04515.
5. O-Phospho-L-homoserine <=> L-Threonine. O-Phospho-L-homoserine + H2O <=> L-Threonine + Orthophosphate (R01466, EC 4.2.3.1). Catalysed by threonine synthase: thrC (M9799_04100).

Lycopene biosynthesis, geranylgeranyl-PP => lycopene (module M00097, complete in this genome)
1. Geranylgeranyl diphosphate <=> Prephytoene diphosphate. 2 Geranylgeranyl diphosphate <=> Diphosphate + Prephytoene diphosphate (R02065, EC 2.5.1.32). Catalysed by 15-cis-phytoene synthase: hpnD (M9799_14015), M9799_18905.
2. Prephytoene diphosphate <=> 15-cis-Phytoene. Prephytoene diphosphate <=> Diphosphate + 15-cis-Phytoene (R04218, EC 2.5.1.32). Catalysed by 15-cis-phytoene synthase: hpnD, M9799_18905.
3. 15-cis-Phytoene <=> 15,9'-dicis-Phytofluene. Reaction R09653. No gene is listed for this step.
4. 15,9'-dicis-Phytofluene <=> 9,15,9'-tricis-zeta-Carotene. Reaction R09654. No gene is listed for this step.
5. 9,15,9'-tricis-zeta-Carotene <=> 9,9'-dicis-zeta-Carotene. Reaction R09655. No gene is listed for this step.
6. 9,9'-dicis-zeta-Carotene <=> 7,9,9'-tricis-Neurosporene. Reaction R09656. No gene is listed for this step.
7. 7,9,9'-tricis-Neurosporene <=> 7,9,7',9'-tetracis-Lycopene. Reaction R09658. No gene is listed for this step.
8. 7,9,7',9'-tetracis-Lycopene <=> Lycopene. Reaction R07512. No gene is listed for this step.
9. From the product of step 2: 15-cis-Phytoene <=> all-trans-Phytofluene. 15-cis-Phytoene + Acceptor <=> all-trans-Phytofluene + Reduced acceptor (R09692, EC 1.3.99.28, 1.3.99.29, 1.3.99.31). Catalysed by phytoene desaturase: M9799_18910.
10. all-trans-Phytofluene <=> all-trans-zeta-Carotene. all-trans-Phytofluene + Acceptor <=> all-trans-zeta-Carotene + Reduced acceptor (R04787, EC 1.3.99.28, 1.3.99.29, 1.3.99.31). Catalysed by phytoene desaturase: M9799_18910.
11. all-trans-zeta-Carotene <=> all-trans-Neurosporene. all-trans-zeta-Carotene + Reduced acceptor + Oxygen <=> all-trans-Neurosporene + 2 H2O + Acceptor (R04798, EC 1.3.99.26, 1.3.99.28, 1.3.99.31). Catalysed by phytoene desaturase: M9799_18910.
12. all-trans-Neurosporene <=> Lycopene. all-trans-Neurosporene + Reduced acceptor + Oxygen <=> Lycopene + Acceptor + 2 H2O (R04800, EC 1.3.99.26, 1.3.99.31). Catalysed by phytoene desaturase: M9799_18910.

Leucine biosynthesis, 2-oxoisovalerate => 2-oxoisocaproate (module M00432, complete in this genome)
1. 3-Methyl-2-oxobutanoic acid + Acetyl-CoA <=> alpha-Isopropylmalate. alpha-Isopropylmalate + CoA <=> Acetyl-CoA + 3-Methyl-2-oxobutanoic acid + H2O (R01213, EC 2.3.3.13). Catalysed by 2-isopropylmalate synthase: leuA (M9799_02460).
2. alpha-Isopropylmalate <=> (2R,3S)-3-Isopropylmalate. alpha-Isopropylmalate <=> 2-Isopropylmaleate + H2O (R03968, EC 4.2.1.33). Catalysed by 3-isopropylmalate/(R)-2-methylmalate dehydratase large subunit: leuC (M9799_04180), M9799_08130, M9799_11830, M9799_16985, M9799_19720; 3-isopropylmalate/(R)-2-methylmalate dehydratase small subunit: leuD (M9799_04185), M9799_11825, M9799_16990, M9799_19725. Then: (2R,3S)-3-Isopropylmalate <=> 2-Isopropylmaleate + H2O (R04001, EC 4.2.1.33). Catalysed by 3-isopropylmalate/(R)-2-methylmalate dehydratase large subunit: leuC, M9799_08130, M9799_11830, M9799_16985, M9799_19720; 3-isopropylmalate/(R)-2-methylmalate dehydratase small subunit: leuD, M9799_11825, M9799_16990, M9799_19725.
3. (2R,3S)-3-Isopropylmalate => 4-Methyl-2-oxopentanoate. (2R,3S)-3-Isopropylmalate + NAD+ <=> (2S)-2-Isopropyl-3-oxosuccinate + NADH + H+ (R04426, EC 1.1.1.85). Catalysed by 3-isopropylmalate dehydrogenase: leuB (M9799_04190). Then: 4-Methyl-2-oxopentanoate + CO2 <=> (2S)-2-Isopropyl-3-oxosuccinate (R01652). Non-enzymatic.

dTDP-L-Rha biosynthesis, Glc-1P => dTDP-L-Rha (module M00793, complete in this genome)
1. D-Glucose 1-phosphate <=> dTDP-glucose. dTTP + D-Glucose 1-phosphate <=> Diphosphate + dTDP-glucose (R02328, EC 2.7.7.24). Catalysed by glucose-1-phosphate thymidylyltransferase: rfbA (M9799_10380).
2. dTDP-glucose <=> dTDP-4-oxo-6-deoxy-D-glucose. dTDP-glucose <=> dTDP-4-oxo-6-deoxy-D-glucose + H2O (R06513, EC 4.2.1.46). Catalysed by dTDP-glucose 4,6-dehydratase: rfbB (M9799_10370).
3. dTDP-4-oxo-6-deoxy-D-glucose <=> dTDP-4-dehydro-beta-L-rhamnose (R06514, EC 5.1.3.13). Catalysed by dTDP-4-dehydrorhamnose 3,5-epimerase: rfbC (M9799_10385).
4. dTDP-4-dehydro-beta-L-rhamnose <=> dTDP-L-rhamnose. dTDP-L-rhamnose + NADP+ <=> dTDP-4-dehydro-beta-L-rhamnose + NADPH + H+ (R02777, EC 1.1.1.133). Catalysed by dTDP-4-dehydrorhamnose reductase: rfbD (M9799_10375).

Zeaxanthin biosynthesis, lycopene => beta-carotene => zeaxanthin (module M01045, complete in this genome)
1. Lycopene <=> gamma-Carotene (R05341, EC 5.5.1.19). Catalysed by lycopene beta-cyclase: crtY (M9799_18915).
2. gamma-Carotene <=> beta-Carotene (R03824, EC 5.5.1.19). Catalysed by lycopene beta-cyclase: crtY.
3. beta-Carotene <=> beta-Cryptoxanthin. beta-Carotene + 2 Reduced ferredoxin + H+ + Oxygen <=> beta-Cryptoxanthin + 2 Oxidized ferredoxin + H2O (R07558, EC 1.14.15.24). Catalysed by beta-carotene 3-hydroxylase: M9799_18900.
4. beta-Cryptoxanthin <=> Zeaxanthin. beta-Cryptoxanthin + 2 Reduced ferredoxin + H+ + Oxygen <=> Zeaxanthin + 2 Oxidized ferredoxin + H2O (R07559, EC 1.14.15.24). Catalysed by beta-carotene 3-hydroxylase: M9799_18900.

Phenylalanine biosynthesis, chorismate => phenylpyruvate => phenylalanine (module M00024, complete in this genome)
1. Chorismate <=> Prephenate (R01715, EC 5.4.99.5). Catalysed by chorismate mutase / prephenate dehydratase: pheA (M9799_14725).
2. Prephenate <=> Phenylpyruvate. Prephenate <=> Phenylpyruvate + H2O + CO2 (R01373, EC 4.2.1.51). Catalysed by chorismate mutase / prephenate dehydratase: pheA.
3. Phenylpyruvate <=> L-Phenylalanine. L-Phenylalanine + 2-Oxoglutarate <=> Phenylpyruvate + L-Glutamate (R00694, EC 2.6.1.57, 2.6.1.9). Catalysed by histidinol-phosphate aminotransferase: M9799_01980, M9799_05500; aromatic-amino-acid transaminase: M9799_16025.

Cysteine biosynthesis, serine => cysteine (module M00021, complete in this genome)
1. L-Serine <=> O-Acetyl-L-serine. L-Serine + Acetyl-CoA <=> O-Acetyl-L-serine + CoA (R00586, EC 2.3.1.30). Catalysed by serine O-acetyltransferase: cysE (M9799_13085), M9799_14415.
2. O-Acetyl-L-serine + Hydrogen sulfide <=> L-Cysteine. O-Acetyl-L-serine + Hydrogen sulfide <=> L-Cysteine + Acetate (R00897, EC 2.5.1.47). Catalysed by cysteine synthase: cysK (M9799_10560).

C5 isoprenoid biosynthesis, non-mevalonate pathway (module M00096, partly present)
1. D-Glyceraldehyde 3-phosphate + Pyruvate <=> 1-Deoxy-D-xylulose 5-phosphate. Pyruvate + D-Glyceraldehyde 3-phosphate <=> 1-Deoxy-D-xylulose 5-phosphate + CO2 (R05636, EC 2.2.1.7). Catalysed by 1-deoxy-D-xylulose-5-phosphate synthase: dxs (M9799_13005).
2. 1-Deoxy-D-xylulose 5-phosphate <=> 2-C-Methyl-D-erythritol 4-phosphate. 2-C-Methyl-D-erythritol 4-phosphate + NADP+ <=> 1-Deoxy-D-xylulose 5-phosphate + NADPH + H+ (R05688, EC 1.1.1.267). Catalysed by 1-deoxy-D-xylulose-5-phosphate reductoisomerase: ispC (M9799_02825).
3. 2-C-Methyl-D-erythritol 4-phosphate <=> 4-(Cytidine 5'-diphospho)-2-C-methyl-D-erythritol. 2-C-Methyl-D-erythritol 4-phosphate + CTP <=> 4-(Cytidine 5'-diphospho)-2-C-methyl-D-erythritol + Diphosphate (R05633, EC 2.7.7.60). Catalysed by 2-C-methyl-D-erythritol 4-phosphate cytidylyltransferase: ispD (M9799_01830).
4. 4-(Cytidine 5'-diphospho)-2-C-methyl-D-erythritol <=> 2-Phospho-4-(cytidine 5'-diphospho)-2-C-methyl-D-erythritol. 4-(Cytidine 5'-diphospho)-2-C-methyl-D-erythritol + ATP <=> 2-Phospho-4-(cytidine 5'-diphospho)-2-C-methyl-D-erythritol + ADP (R05634, EC 2.7.1.148). Catalysed by 4-diphosphocytidyl-2-C-methyl-D-erythritol kinase: ispE (M9799_05000).
5. 2-Phospho-4-(cytidine 5'-diphospho)-2-C-methyl-D-erythritol <=> 2-C-Methyl-D-erythritol 2,4-cyclodiphosphate. 2-Phospho-4-(cytidine 5'-diphospho)-2-C-methyl-D-erythritol <=> 2-C-Methyl-D-erythritol 2,4-cyclodiphosphate + CMP (R05637, EC 4.6.1.12). Catalysed by 2-C-methyl-D-erythritol 2,4-cyclodiphosphate synthase: ispF (M9799_01825).
6. 2-C-Methyl-D-erythritol 2,4-cyclodiphosphate <=> 1-Hydroxy-2-methyl-2-butenyl 4-diphosphate. 2-C-Methyl-D-erythritol 2,4-cyclodiphosphate + 2 Reduced ferredoxin <=> 1-Hydroxy-2-methyl-2-butenyl 4-diphosphate + H2O + 2 Oxidized ferredoxin (R08689, EC 1.17.7.1). Catalysed by (E)-4-hydroxy-3-methylbut-2-enyl-diphosphate synthase: ispG (M9799_03365). Alternatively: 1-Hydroxy-2-methyl-2-butenyl 4-diphosphate + H2O + Oxidized flavodoxin <=> 2-C-Methyl-D-erythritol 2,4-cyclodiphosphate + Reduced flavodoxin (R10859, EC 1.17.7.3). Catalysed by (E)-4-hydroxy-3-methylbut-2-enyl-diphosphate synthase: ispG.
7. 1-Hydroxy-2-methyl-2-butenyl 4-diphosphate <=> Isopentenyl diphosphate. 1-Hydroxy-2-methyl-2-butenyl 4-diphosphate + 2 Reduced ferredoxin + 2 H+ <=> Isopentenyl diphosphate + 2 Oxidized ferredoxin + H2O (R05884, EC 1.17.7.4). Catalysed by 4-hydroxy-3-methylbut-2-en-1-yl diphosphate reductase: ispH (M9799_11725).
8. Isopentenyl diphosphate <=> Dimethylallyl diphosphate. Reaction R01123. No gene is listed for this step.

Lysine biosynthesis, DAP aminotransferase pathway, aspartate => lysine (module M00527, partly present)
1. L-Aspartate <=> 4-Phospho-L-aspartate. Reaction R00480 (M9799_13725), as in step 1 of module M00018.
2. 4-Phospho-L-aspartate <=> L-Aspartate 4-semialdehyde. Reaction R02291 (asd), as in step 2 of module M00018.
3. L-Aspartate 4-semialdehyde <=> (2S,4S)-4-Hydroxy-2,3,4,5-tetrahydrodipicolinate. L-Aspartate 4-semialdehyde + Pyruvate <=> (2S,4S)-4-Hydroxy-2,3,4,5-tetrahydrodipicolinate + H2O (R10147, EC 4.3.3.7). Catalysed by 4-hydroxy-tetrahydrodipicolinate synthase: dapA (M9799_03625), M9799_03660, M9799_11940, M9799_17935, M9799_18865.
4. (2S,4S)-4-Hydroxy-2,3,4,5-tetrahydrodipicolinate <=> 2,3,4,5-Tetrahydrodipicolinate. 2,3,4,5-Tetrahydrodipicolinate + NAD+ + H2O <=> (2S,4S)-4-Hydroxy-2,3,4,5-tetrahydrodipicolinate + NADH + H+ (R04198, EC 1.17.1.8). Catalysed by 4-hydroxy-tetrahydrodipicolinate reductase: dapB (M9799_09240). Alternatively: 2,3,4,5-Tetrahydrodipicolinate + NADP+ + H2O <=> (2S,4S)-4-Hydroxy-2,3,4,5-tetrahydrodipicolinate + NADPH + H+ (R04199, EC 1.17.1.8). Catalysed by 4-hydroxy-tetrahydrodipicolinate reductase: dapB.
5. 2,3,4,5-Tetrahydrodipicolinate <=> LL-2,6-Diaminoheptanedioate. Reaction R07613. No gene is listed for this step.
6. LL-2,6-Diaminoheptanedioate <=> meso-2,6-Diaminoheptanedioate (R02735, EC 5.1.1.7). Catalysed by diaminopimelate epimerase: dapF (M9799_10590).
7. meso-2,6-Diaminoheptanedioate <=> L-Lysine. meso-2,6-Diaminoheptanedioate <=> L-Lysine + CO2 (R00451, EC 4.1.1.20). Catalysed by diaminopimelate decarboxylase: lysA (M9799_11615).

Ubiquinone biosynthesis, prokaryotes, chorismate (+ polyprenyl-PP) => ubiquinol (module M00117, partly present)
1. Chorismate <=> 4-Hydroxybenzoate. Reaction R01302. No gene is listed for this step.
2. 4-Hydroxybenzoate + all-trans-Polyprenyl diphosphate <=> 4-Hydroxy-3-polyprenylbenzoate. all-trans-Polyprenyl diphosphate + 4-Hydroxybenzoate <=> 4-Hydroxy-3-polyprenylbenzoate + Diphosphate (R05000, EC 2.5.1.39). Catalysed by 4-hydroxybenzoate polyprenyltransferase: ubiA (M9799_09555).
3. 4-Hydroxy-3-polyprenylbenzoate <=> 2-Polyprenylphenol. Reaction R04985. No gene is listed for this step.
4. 2-Polyprenylphenol <=> 2-Polyprenyl-6-hydroxyphenol. Reaction R08768. No gene is listed for this step.
5. 2-Polyprenyl-6-hydroxyphenol <=> 2-Polyprenyl-6-methoxyphenol. 2-Polyprenyl-6-hydroxyphenol + S-Adenosyl-L-methionine <=> 2-Polyprenyl-6-methoxyphenol + S-Adenosyl-L-homocysteine (R08769, EC 2.1.1.222). Catalysed by 2-polyprenyl-6-hydroxyphenyl methylase / 3-demethylubiquinone-9 3-methyltransferase: ubiG (M9799_14745).
6. 2-Polyprenyl-6-methoxyphenol <=> 2-Methoxy-6-all-trans-polyprenyl-1,4-benzoquinol. Reaction R12658. No gene is listed for this step.
7. 2-Methoxy-6-all-trans-polyprenyl-1,4-benzoquinol <=> 5-Methoxy-2-methyl-3-(all-trans-polyprenyl)benzene-1,4-diol. S-Adenosyl-L-methionine + 2-Methoxy-6-all-trans-polyprenyl-1,4-benzoquinol <=> S-Adenosyl-L-homocysteine + 5-Methoxy-2-methyl-3-(all-trans-polyprenyl)benzene-1,4-diol (R09737, EC 2.1.1.201). Catalysed by demethylmenaquinone methyltransferase / 2-methoxy-6-polyprenyl-1,4-benzoquinol methylase: ubiE (M9799_05115).
8. 5-Methoxy-2-methyl-3-(all-trans-polyprenyl)benzene-1,4-diol <=> 3-Demethylubiquinol. 5-Methoxy-2-methyl-3-(all-trans-polyprenyl)benzene-1,4-diol + Reduced acceptor + Oxygen <=> 3-Demethylubiquinol + Acceptor + H2O (R12067, EC 1.14.99.60). Catalysed by 3-demethoxyubiquinol 3-hydroxylase: coq7 (M9799_05835).
9. 3-Demethylubiquinol <=> Ubiquinol. S-Adenosyl-L-methionine + 3-Demethylubiquinol <=> S-Adenosyl-L-homocysteine + Ubiquinol (R12657, EC 2.1.1.64). Catalysed by 2-polyprenyl-6-hydroxyphenyl methylase / 3-demethylubiquinone-9 3-methyltransferase: ubiG.

Ornithine-ammonia cycle (module M00978, partly present)
1. Ammonia <=> L-Glutamine. ATP + L-Glutamate + Ammonia <=> ADP + Orthophosphate + L-Glutamine (R00253, EC 6.3.1.2). Catalysed by glutamine synthetase: glnA (M9799_03280), M9799_07585.
2. L-Glutamine <=> Carbamoyl phosphate. 2 ATP + L-Glutamine + HCO3- + H2O <=> 2 ADP + Orthophosphate + L-Glutamate + Carbamoyl phosphate (R00575, EC 6.3.5.5). Catalysed by carbamoyl-phosphate synthase large subunit: carB (M9799_02770); carbamoyl-phosphate synthase small subunit: carA (M9799_02775).
3. Carbamoyl phosphate <=> L-Citrulline. Carbamoyl phosphate + L-Ornithine <=> Orthophosphate + L-Citrulline (R01398, EC 2.1.3.3). Catalysed by ornithine carbamoyltransferase: argF (M9799_12675).
4. L-Citrulline <=> N-(L-Arginino)succinate. ATP + L-Citrulline + L-Aspartate <=> AMP + Diphosphate + N-(L-Arginino)succinate (R01954, EC 6.3.4.5). Catalysed by argininosuccinate synthase: argG (M9799_14480).
5. N-(L-Arginino)succinate <=> L-Arginine. N-(L-Arginino)succinate <=> Fumarate + L-Arginine (R01086, EC 4.3.2.1). Catalysed by argininosuccinate lyase: argH (M9799_04485), M9799_08160, M9799_08165.
6. L-Arginine <=> CO2 + Ammonia. Reaction R13308. No gene is listed for this step.

Pantothenate biosynthesis, valine/L-aspartate => pantothenate (module M00119, partly present)
1. L-Valine <=> 3-Methyl-2-oxobutanoic acid. Reaction R01214 (M9799_07665), as in step 5 of module M00019.
2. 3-Methyl-2-oxobutanoic acid <=> 2-Dehydropantoate. 5,10-Methylenetetrahydrofolate + 3-Methyl-2-oxobutanoic acid + H2O <=> Tetrahydrofolate + 2-Dehydropantoate (R01226, EC 2.1.2.11). Catalysed by 3-methyl-2-oxobutanoate hydroxymethyltransferase: panB (M9799_11845).
3. 2-Dehydropantoate <=> (R)-Pantoate. Reaction R02472. No gene is listed for this step.
4. New starting compound: L-Aspartate <=> beta-Alanine. L-Aspartate <=> beta-Alanine + CO2 (R00489, EC 4.1.1.11). Catalysed by aspartate 1-decarboxylase: M9799_11855.
5. (R)-Pantoate + beta-Alanine <=> Pantothenate. ATP + (R)-Pantoate + beta-Alanine <=> AMP + Diphosphate + Pantothenate (R02473, EC 6.3.2.1). Catalysed by pantoate--beta-alanine ligase: panC (M9799_11850).

C10-C20 isoprenoid biosynthesis, bacteria (module M00364, partly present)
1. Dimethylallyl diphosphate + Isopentenyl diphosphate <=> Geranyl diphosphate. Dimethylallyl diphosphate + Isopentenyl diphosphate <=> Diphosphate + Geranyl diphosphate (R01658, EC 2.5.1.1). Catalysed by farnesyl diphosphate synthase: M9799_13000, M9799_18925.
2. Geranyl diphosphate + Isopentenyl diphosphate <=> trans,trans-Farnesyl diphosphate. Geranyl diphosphate + Isopentenyl diphosphate <=> Diphosphate + trans,trans-Farnesyl diphosphate (R02003, EC 2.5.1.10). Catalysed by farnesyl diphosphate synthase: M9799_13000, M9799_18925.
3. trans,trans-Farnesyl diphosphate + Isopentenyl diphosphate <=> Geranylgeranyl diphosphate. Reaction R02061. No gene is listed for this step.

Lutein biosynthesis, plants, lycopene => lutein (module M01040, partly present)
1. Lycopene <=> delta-Carotene. Reaction R06963. No gene is listed for this step.
2. delta-Carotene <=> alpha-Carotene (R06962, EC 5.5.1.19). Catalysed by lycopene beta-cyclase: crtY.
3. alpha-Carotene <=> Zeinoxanthin. alpha-Carotene + 2 Reduced ferredoxin + H+ + Oxygen <=> Zeinoxanthin + 2 Oxidized ferredoxin + H2O (R07530, EC 1.14.15.24). Catalysed by beta-carotene 3-hydroxylase: M9799_18900.
4. Zeinoxanthin <=> Lutein. Reaction R07531. No gene is listed for this step.

Further reactions
- 3-Oxo-OPC8-CoA <=> OPC6-CoA. OPC6-CoA + Acetyl-CoA <=> CoA + 3-Oxo-OPC8-CoA (R07891, EC 2.3.1.16). Catalysed by acetyl-CoA acyltransferase: M9799_10445, M9799_15445, M9799_17700.
- 3-Oxo-OPC6-CoA <=> OPC4-CoA. OPC4-CoA + Acetyl-CoA <=> CoA + 3-Oxo-OPC6-CoA (R07895, EC 2.3.1.16). Catalysed by acetyl-CoA acyltransferase: M9799_10445, M9799_15445, M9799_17700.
- 3-Oxo-OPC4-CoA <=> (+)-7-Isojasmonic acid CoA. (+)-7-Isojasmonic acid CoA + Acetyl-CoA <=> CoA + 3-Oxo-OPC4-CoA (R07899, EC 2.3.1.16). Catalysed by acetyl-CoA acyltransferase: M9799_10445, M9799_15445, M9799_17700.
- Acetyl-CoA <=> Acetoacetyl-CoA. 2 Acetyl-CoA <=> CoA + Acetoacetyl-CoA (R00238, EC 2.3.1.16, 2.3.1.9). Catalysed by acetyl-CoA C-acetyltransferase: M9799_06450, M9799_08230, M9799_11880, M9799_16580; acetyl-CoA acyltransferase: M9799_10445, M9799_15445, M9799_17700.
- 1,4-Dihydroxy-2-naphthoyl-CoA <=> 1,4-Dihydroxy-2-naphthoate. 1,4-Dihydroxy-2-naphthoyl-CoA + H2O <=> 1,4-Dihydroxy-2-naphthoate + CoA (R07262, EC 3.1.2.28). Catalysed by 1,4-dihydroxy-2-naphthoyl-CoA hydrolase: M9799_08105.
- 2-Phosphoglycolate <=> Glycolate. 2-Phosphoglycolate + H2O <=> Glycolate + Orthophosphate (R01334, EC 3.1.3.18). Catalysed by phosphoglycolate phosphatase: M9799_04395, gph (M9799_09475).
- Glycolate + Oxygen <=> Glyoxylate + Hydrogen peroxide (R00475, EC 1.1.3.15). Catalysed by glycolate dehydrogenase FAD-linked subunit: M9799_09775; glycolate dehydrogenase FAD-binding subunit: glcE (M9799_07715); glycolate dehydrogenase iron-sulfur subunit: glcF (M9799_07710).
- Hydrogen peroxide <=> Oxygen. 2 Hydrogen peroxide <=> Oxygen + 2 H2O (R00009, EC 1.11.1.6). Catalysed by catalase: M9799_00620, M9799_18525.
- Glyoxylate + L-Glutamate <=> 2-Oxoglutarate + Glycine. Glycine + 2-Oxoglutarate <=> Glyoxylate + L-Glutamate (R00372, EC 2.6.1.-). Catalysed by 2-aminoadipate transaminase: M9799_01930, M9799_06825.
- Glycine <=> L-Serine. 5,10-Methylenetetrahydrofolate + Glycine + H2O <=> Tetrahydrofolate + L-Serine (R00945, EC 2.1.2.1). Catalysed by glycine hydroxymethyltransferase: M9799_02905.
- Hydroxypyruvate <=> D-Glycerate. D-Glycerate + NAD+ <=> Hydroxypyruvate + NADH + H+ (R01388, EC 1.1.1.29). Catalysed by glycerate dehydrogenase: M9799_19640.
- Glycine <=> Ammonia. Glycine + Tetrahydrofolate + NAD+ <=> 5,10-Methylenetetrahydrofolate + Ammonia + CO2 + NADH + H+ (R01221, EC 1.4.1.27). Catalysed by glycine cleavage system P protein (glycine dehydrogenase): gcvP (M9799_00675); dihydrolipoyl dehydrogenase: lpdA (M9799_15735), M9799_15970, lpdA (M9799_16220); glycine cleavage system T protein (aminomethyltransferase): gcvT (M9799_00665); glycine cleavage system H protein: gcvH (M9799_00670).
- Demethylmenaquinol <=> Menaquinol. Demethylmenaquinol + S-Adenosyl-L-methionine <=> Menaquinol + S-Adenosyl-L-homocysteine (R09736, EC 2.1.1.163). Catalysed by demethylmenaquinone methyltransferase / 2-methoxy-6-polyprenyl-1,4-benzoquinol methylase: ubiE.
- D-Fructose 6-phosphate <=> D-Mannose 6-phosphate. D-Mannose 6-phosphate <=> D-Fructose 6-phosphate (R00772, EC 5.3.1.8). Catalysed by mannose-1-phosphate guanylyltransferase / mannose-6-phosphate isomerase: M9799_08365.
- D-Mannose 6-phosphate <=> D-Mannose 1-phosphate (R01818, EC 5.4.2.8). Catalysed by phosphomannomutase: M9799_08315, M9799_16255.
- D-Mannose 1-phosphate <=> GDP-mannose. GTP + D-Mannose 1-phosphate <=> Diphosphate + GDP-mannose (R00885, EC 2.7.7.13). Catalysed by mannose-1-phosphate guanylyltransferase / mannose-6-phosphate isomerase: M9799_08365.
- Uroporphyrinogen III <=> Precorrin 2. 2 S-Adenosyl-L-methionine + Uroporphyrinogen III <=> 2 S-Adenosyl-L-homocysteine + Precorrin 2 (R03194, EC 2.1.1.107). Catalysed by uroporphyrin-III C-methyltransferase: cobA (M9799_13165), cobA (M9799_15090); uroporphyrin-III C-methyltransferase: M9799_12945.
- Anthraniloyl-CoA <=> 2-Methylquinolin-4-ol. Anthraniloyl-CoA + 2 Malonyl-CoA <=> 2-Methylquinolin-4-ol + 3 CO2 + 3 CoA (R12049, EC 2.3.1.-). Catalysed by acyl carrier protein: acpP (M9799_04345).
- Indoleglycerol phosphate <=> Indole. Indoleglycerol phosphate <=> Indole + D-Glyceraldehyde 3-phosphate (R02340, EC 4.2.1.20). Catalysed by tryptophan synthase alpha chain: trpA; tryptophan synthase beta chain: trpB.
- L-Methionine <=> S-Adenosyl-L-methionine. Orthophosphate + Diphosphate + S-Adenosyl-L-methionine <=> ATP + L-Methionine + H2O (R00177, EC 2.5.1.6). Catalysed by S-adenosylmethionine synthetase: metK (M9799_05720).
- Canthaxanthin <=> Phoenicoxanthin. Canthaxanthin + 2 Reduced ferredoxin + H+ + Oxygen <=> Phoenicoxanthin + 2 Oxidized ferredoxin + H2O (R07568, EC 1.14.15.24). Catalysed by beta-carotene 3-hydroxylase: M9799_18900.
- Phoenicoxanthin <=> Astaxanthin. Phoenicoxanthin + 2 Reduced ferredoxin + H+ + Oxygen <=> Astaxanthin + 2 Oxidized ferredoxin + H2O (R07572, EC 1.14.15.24). Catalysed by beta-carotene 3-hydroxylase: M9799_18900.
- Prephenate <=> L-Arogenate. Oxaloacetate + L-Arogenate <=> L-Aspartate + Prephenate (R01731, EC 2.6.1.57). Catalysed by aromatic-amino-acid transaminase: M9799_16025.
- L-Arogenate <=> L-Phenylalanine. L-Arogenate <=> L-Phenylalanine + H2O + CO2 (R00691, EC 4.2.1.51). Catalysed by chorismate mutase / prephenate dehydratase: pheA.
